One subsystem of 28052.0 (lanl/friendlyNets), a genome-scale metabolic model of Lachnospira pectinoschiza: 6 reactions and 5 genes.
The model file names no subsystems; reactions are grouped by the subsystem or pathway that their identifiers have in BiGG, VMH, KEGG or MetaCyc, so a group may be only a fragment of its pathway.

reaction | equation | compartment | EC | gene rule | PMID
ATP:pyridoxal 5'-phosphotransferase | Pyridoxal + ATP → Pyridoxal phosphate + ADP + H+ | cytosol | 2.7.1.35 | WP_055306150.1 | -
O-Phospho-4-hydroxy-L-threonine phospho-lyase (adding water) | 4-(Phosphonooxy)-threonine + H2O → 4-Hydroxy-L-threonine + Phosphate | cytosol | 4.2.3.1 | WP_055174122.1 | -
ATP:pyridoxine 5'-phosphotransferase | Pyridoxol + ATP → Pyridoxine phosphate + ADP + H+ | cytosol | 2.7.1.-, 2.7.1.35 | WP_055306150.1 | -
ATP:pyridoxal 5'-phosphotransferase | PM + ATP → Pyridoxamine phosphate + ADP + H+ | cytosol | 2.7.1.35 | WP_055306150.1 | -
Pyridoxal 5-phosphate synthase | L-Glutamine + Glyceraldehyde3-phosphate + D-Ribulose5-phosphate → 3 H2O + Phosphate + Pyridoxal phosphate + L-Glutamate + H+ | cytosol | - | WP_055307158.1 or WP_022502089.1 | -
O-Phospho-4-hydroxy-L-threonine:2-oxoglutarate aminotransferase | 2-Oxoglutarate + 4-(Phosphonooxy)-threonine ⇌ 2-Oxo-3-hydroxy-4-phosphobutanoate + L-Glutamate | cytosol | 2.6.1.52 | WP_055174369.1 | -

Subsystem: Vitamin B6 metabolism